Histidine metabolism in Methanosarcina barkeri str. Fusaro
Subsystem of Methanosarcina_barkeri_str._fusaro_SEED_model (dengxiao01/model_contorl), a genome-scale metabolic model of Methanosarcina barkeri str. Fusaro. It holds 11 reactions and 11 genes.
The model file names no subsystems; reactions are grouped by the subsystem or pathway that their identifiers have in BiGG, VMH, KEGG or MetaCyc, so a group may be only a fragment of its pathway.

- 1-(5-phospho-beta-D-ribosyl)-5-[(5-phospho-beta-D-ribosylamino)methylideneamino]imidazole-4-carboxamide <=> 5-[(5-phospho-1-deoxy-D-ribulos-1-ylimino)methylamino]-1-(5-phospho-beta-D-ribosyl)imidazole-4-carboxamide in the cytoplasm. mnxr103169c3 (EC 5.3.1.16), encoded by peg.1317. Rhea 15469, 15470; KEGG R04640; MetaNetX MNXR103169.
- 5-[(5-phospho-1-deoxy-D-ribulos-1-ylimino)methylamino]-1-(5-phospho-beta-D-ribosyl)imidazole-4-carboxamide + L-glutamine => 5-amino-1-(5-phospho-beta-D-ribosyl)imidazole-4-carboxamide + D-erythro-1-(imidazol-4-yl)glycerol 3-phosphate + H(+) + L-glutamate in the cytoplasm. mnxr188249c3 (EC 2.4.2.-, 4.1.3.-, 4.3.2.10), encoded by peg.1802 and peg.2167. Rhea 24793, 24794; KEGG R04558; MetaNetX MNXR188249.
- D-erythro-1-(imidazol-4-yl)glycerol 3-phosphate => 3-(imidazol-4-yl)-2-oxopropyl phosphate + H2O in the cytoplasm. mnxr100813c3 (EC 4.2.1.19), encoded by peg.1316. Rhea 11040, 11041; KEGG R03457; MetaNetX MNXR100813.
- 3-(imidazol-4-yl)-2-oxopropyl phosphate + L-glutamate <=> L-histidinol phosphate + 2-oxoglutarate in the cytoplasm. mnxr95852c3 (EC 2.6.1.9), encoded by peg.392. Rhea 23744, 23745; KEGG R03243; MetaNetX MNXR95852.
- 1-(5-phospho-beta-D-ribosyl)-5-[(5-phospho-beta-D-ribosylamino)methylideneamino]imidazole-4-carboxamide <=> 1-(5-phospho-beta-D-ribosyl)-5'-AMP + H2O in the cytoplasm. mnxr146119c3 (EC 3.5.4.19), encoded by peg.1733 and peg.3108. Rhea 20049, 20050; KEGG R04037; MetaNetX MNXR146119.
- NADH + L-histidine + 2 H(+) <=> L-histidinal + NAD(+) + H2O in the cytoplasm. mnxr147168c3 (EC 1.1.1.23), encoded by peg.2362. Rhea 33803, 33804; KEGG R01163; MetaNetX MNXR147168.
- NADH + H(+) + L-histidinal <=> L-histidinol + NAD(+) in the cytoplasm. mnxr147964c3 (EC 1.1.1.23), encoded by peg.2362. Rhea 33799, 33800; KEGG R03012; MetaNetX MNXR147964.
- NADH + 2 H(+) + imidazole-4-acetate <=> imidazole-4-acetaldehyde + NAD(+) + H2O in the cytoplasm. mnxr152949c3 (EC 1.2.1.3), encoded by peg.2653. Rhea 31059, 31060; KEGG R04065; MetaNetX MNXR152949.
- alpha-D-ribose 5-phosphate + ATP <=> 5-phospho-alpha-D-ribose 1-diphosphate + 3 H(+) + AMP in the cytoplasm. mnxr189826c3 (EC 2.7.6.1), encoded by peg.539. Rhea 15609, 15610; KEGG R01049; MetaNetX MNXR189826.
- 5-phospho-alpha-D-ribose 1-diphosphate + ATP => diphosphate + 1-(5-phospho-beta-D-ribosyl)-ATP in the cytoplasm. mnxr153057c3 (EC 2.4.2.17), encoded by peg.1318. Rhea 18473, 18474; KEGG R01071; MetaNetX MNXR153057.
- 1-(5-phospho-beta-D-ribosyl)-ATP + H2O => diphosphate + H(+) + 1-(5-phospho-beta-D-ribosyl)-5'-AMP in the cytoplasm. mnxr146121c3 (EC 3.6.1.31), encoded by peg.1733 and peg.3108. Rhea 22828, 22829; KEGG R04035; MetaNetX MNXR146121.